Metabolic pathways - Pogoniulus pusillus (red-fronted tinkerbird) (part 5 of 12)
KEGG pathway ppus01100
Organism: Pogoniulus pusillus (red-fronted tinkerbird) (Eukaryotes > Animals > Birds > other Telluraves)
Projected from a reference pathway through KEGG orthologs, so not all of it need apply to this organism.
Only part of this genome's gene assignments is listed here.

[Cholesterol biosynthesis, FPP => cholesterol (module M00101, partly present)]
16) 7-Dehydrocholesterol <=> Cholesterol. Cholesterol + NAD+ <=> 7-Dehydrocholesterol + NADH + H+ (R01451, EC 1.3.1.21). Catalysed by 7-dehydrocholesterol reductase: DHCR7 (135185883). Alternatively: Cholesterol + NADP+ <=> 7-Dehydrocholesterol + NADPH + H+ (R01456, EC 1.3.1.21). Catalysed by 7-dehydrocholesterol reductase: DHCR7.

[De novo purine biosynthesis, PRPP + glutamine => IMP (module M00048, partly present)]
1) 5-Phospho-alpha-D-ribose 1-diphosphate + L-Glutamine <=> 5-Phosphoribosylamine. 5-Phosphoribosylamine + Diphosphate + L-Glutamate <=> L-Glutamine + 5-Phospho-alpha-D-ribose 1-diphosphate + H2O (R01072, EC 2.4.2.14). Catalysed by amidophosphoribosyltransferase: PPAT (135178390).
2) 5-Phosphoribosylamine <=> 5'-Phosphoribosylglycinamide. ATP + 5-Phosphoribosylamine + Glycine <=> ADP + Orthophosphate + 5'-Phosphoribosylglycinamide (R04144, EC 6.3.4.13). Catalysed by phosphoribosylamine--glycine ligase / phosphoribosylglycinamide formyltransferase / phosphoribosylformylglycinamidine cyclo-ligase: 135180051, GART (135180161).
3) 5'-Phosphoribosylglycinamide <=> 5'-Phosphoribosyl-N-formylglycinamide. 10-Formyltetrahydrofolate + 5'-Phosphoribosylglycinamide <=> Tetrahydrofolate + 5'-Phosphoribosyl-N-formylglycinamide (R04325, EC 2.1.2.2). Catalysed by phosphoribosylamine--glycine ligase / phosphoribosylglycinamide formyltransferase / phosphoribosylformylglycinamidine cyclo-ligase: 135180051, GART.
4) 5'-Phosphoribosyl-N-formylglycinamide <=> 2-(Formamido)-N1-(5'-phosphoribosyl)acetamidine. Reaction R04463.
5) 2-(Formamido)-N1-(5'-phosphoribosyl)acetamidine <=> Aminoimidazole ribotide. ATP + 2-(Formamido)-N1-(5'-phosphoribosyl)acetamidine <=> ADP + Orthophosphate + Aminoimidazole ribotide (R04208, EC 6.3.3.1). Catalysed by phosphoribosylamine--glycine ligase / phosphoribosylglycinamide formyltransferase / phosphoribosylformylglycinamidine cyclo-ligase: 135180051, GART.
6) Aminoimidazole ribotide <=> 5-Carboxyamino-1-(5-phospho-D-ribosyl)imidazole. Reaction R07404.
7) 5-Carboxyamino-1-(5-phospho-D-ribosyl)imidazole <=> 1-(5-Phospho-D-ribosyl)-5-amino-4-imidazolecarboxylate. Reaction R07405.
* Alternative to steps 6-7: Aminoimidazole ribotide <=> 1-(5-Phospho-D-ribosyl)-5-amino-4-imidazolecarboxylate. 1-(5-Phospho-D-ribosyl)-5-amino-4-imidazolecarboxylate <=> Aminoimidazole ribotide + CO2 (R04209, EC 4.1.1.21). Catalysed by phosphoribosylaminoimidazole carboxylase / phosphoribosylaminoimidazole-succinocarboxamide synthase: PAICS (135178389).
8) 1-(5-Phospho-D-ribosyl)-5-amino-4-imidazolecarboxylate <=> 1-(5'-Phosphoribosyl)-5-amino-4-(N-succinocarboxamide)-imidazole. ATP + 1-(5-Phospho-D-ribosyl)-5-amino-4-imidazolecarboxylate + L-Aspartate <=> ADP + Orthophosphate + 1-(5'-Phosphoribosyl)-5-amino-4-(N-succinocarboxamide)-imidazole (R04591, EC 6.3.2.6). Catalysed by phosphoribosylaminoimidazole carboxylase / phosphoribosylaminoimidazole-succinocarboxamide synthase: PAICS.
9) 1-(5'-Phosphoribosyl)-5-amino-4-(N-succinocarboxamide)-imidazole <=> 1-(5'-Phosphoribosyl)-5-amino-4-imidazolecarboxamide. 1-(5'-Phosphoribosyl)-5-amino-4-(N-succinocarboxamide)-imidazole <=> Fumarate + 1-(5'-Phosphoribosyl)-5-amino-4-imidazolecarboxamide (R04559, EC 4.3.2.2). Catalysed by adenylosuccinate lyase: ADSL.
10) 1-(5'-Phosphoribosyl)-5-amino-4-imidazolecarboxamide <=> 1-(5'-Phosphoribosyl)-5-formamido-4-imidazolecarboxamide. 10-Formyltetrahydrofolate + 1-(5'-Phosphoribosyl)-5-amino-4-imidazolecarboxamide <=> Tetrahydrofolate + 1-(5'-Phosphoribosyl)-5-formamido-4-imidazolecarboxamide (R04560, EC 2.1.2.3). Catalysed by phosphoribosylaminoimidazolecarboxamide formyltransferase / IMP cyclohydrolase: ATIC (135183852).
11) 1-(5'-Phosphoribosyl)-5-formamido-4-imidazolecarboxamide <=> IMP. IMP + H2O <=> 1-(5'-Phosphoribosyl)-5-formamido-4-imidazolecarboxamide (R01127, EC 3.5.4.10). Catalysed by phosphoribosylaminoimidazolecarboxamide formyltransferase / IMP cyclohydrolase: ATIC.

[Lysine degradation, lysine => saccharopine => acetoacetyl-CoA (module M00032, partly present)]
1) L-Lysine <=> N6-(L-1,3-Dicarboxypropyl)-L-lysine. N6-(L-1,3-Dicarboxypropyl)-L-lysine + NADP+ + H2O <=> L-Lysine + 2-Oxoglutarate + NADPH + H+ (R00716, EC 1.5.1.8). Catalysed by alpha-aminoadipic semialdehyde synthase: AASS (135174657).
2) N6-(L-1,3-Dicarboxypropyl)-L-lysine <=> L-2-Aminoadipate 6-semialdehyde. N6-(L-1,3-Dicarboxypropyl)-L-lysine + NAD+ + H2O <=> L-Glutamate + L-2-Aminoadipate 6-semialdehyde + NADH + H+ (R02313, EC 1.5.1.9). Catalysed by alpha-aminoadipic semialdehyde synthase: AASS.
3) L-2-Aminoadipate 6-semialdehyde <=> L-2-Aminoadipate. L-2-Aminoadipate 6-semialdehyde + NAD+ + H2O <=> L-2-Aminoadipate + NADH + H+ (R03102, EC 1.2.1.31). Catalysed by aldehyde dehydrogenase family 7 member A1: ALDH7A1. Alternatively: L-2-Aminoadipate 6-semialdehyde + NADP+ + H2O <=> L-2-Aminoadipate + NADPH + H+ (R03103, EC 1.2.1.31). Catalysed by aldehyde dehydrogenase family 7 member A1: ALDH7A1.
4) L-2-Aminoadipate <=> 2-Oxoadipate. L-2-Aminoadipate + 2-Oxoglutarate <=> 2-Oxoadipate + L-Glutamate (R01939, EC 2.6.1.39). Catalysed by kynurenine/2-aminoadipate aminotransferase: AADAT (135178193).
5) 2-Oxoadipate + Enzyme N6-(lipoyl)lysine => [Dihydrolipoyllysine-residue succinyltransferase] S-glutaryldihydrolipoyllysine. 2-Oxoadipate + Enzyme N6-(lipoyl)lysine <=> [Dihydrolipoyllysine-residue succinyltransferase] S-glutaryldihydrolipoyllysine + CO2 (R01940, EC 1.2.4.-). Catalysed by 2-oxoadipate dehydrogenase E1 component: DHTKD1 (135174945). Alternatively: 2-Oxoadipate + Thiamin diphosphate <=> 4-Carboxy-1-hydroxybutyryl-ThPP + CO2 (R13166, EC 1.2.4.-). Catalysed by 2-oxoadipate dehydrogenase E1 component: DHTKD1. Then: 4-Carboxy-1-hydroxybutyryl-ThPP + Enzyme N6-(lipoyl)lysine <=> [Dihydrolipoyllysine-residue succinyltransferase] S-glutaryldihydrolipoyllysine + Thiamin diphosphate (R13167, EC 1.2.4.-). Catalysed by 2-oxoadipate dehydrogenase E1 component: DHTKD1.
6) [Dihydrolipoyllysine-residue succinyltransferase] S-glutaryldihydrolipoyllysine => Glutaryl-CoA. Glutaryl-CoA + Enzyme N6-(dihydrolipoyl)lysine <=> CoA + [Dihydrolipoyllysine-residue succinyltransferase] S-glutaryldihydrolipoyllysine (R02571, EC 2.3.1.61). Catalysed by 2-oxoglutarate dehydrogenase E2 component (dihydrolipoamide succinyltransferase): DLST.
* Alternative to steps 5-6: 2-Oxoadipate <=> Glutaryl-CoA. 2-Oxoadipate + CoA + NAD+ <=> Glutaryl-CoA + CO2 + NADH + H+ (R01933, EC 1.2.1.-). Catalysed by dihydrolipoyl dehydrogenase: DLD; 2-oxoglutarate dehydrogenase E2 component (dihydrolipoamide succinyltransferase): DLST; 2-oxoadipate dehydrogenase E1 component: DHTKD1.
7) New starting compound: Enzyme N6-(dihydrolipoyl)lysine <=> Enzyme N6-(lipoyl)lysine. Reaction R07618 (DLD), as in step 6 of module M00009.
8) From the product of step 6: Glutaryl-CoA <=> Crotonoyl-CoA. Reaction R02488.
9) Crotonoyl-CoA <=> (S)-3-Hydroxybutanoyl-CoA. Reaction R03026 (ECHS1, EHHADH, HADHA), as in step 26 of module M00087.
10) (S)-3-Hydroxybutanoyl-CoA <=> Acetoacetyl-CoA. Reaction R01975 (HADH, EHHADH), as in step 27 of module M00087.

[Photorespiration (module M00532, partly present)]
1) D-Ribulose 1,5-bisphosphate <=> 2-Phosphoglycolate + 3-Phospho-D-glycerate. Reaction R03140.
2) 2-Phosphoglycolate <=> Glycolate. 2-Phosphoglycolate + H2O <=> Glycolate + Orthophosphate (R01334, EC 3.1.3.18). Catalysed by phosphoglycolate phosphatase: PGP (135180741).
3) Glycolate + Oxygen <=> Glyoxylate + Hydrogen peroxide (R00475, EC 1.1.3.15). Catalysed by (S)-2-hydroxy-acid oxidase: HAO2 (135175187), HAO1 (135177121).
4) Hydrogen peroxide => Oxygen. 2 Hydrogen peroxide <=> Oxygen + 2 H2O (R00009, EC 1.11.1.6). Catalysed by catalase: CAT (135186070).
5) From the product of step 3: Glyoxylate + L-Glutamate <=> 2-Oxoglutarate + Glycine. Glycine + 2-Oxoglutarate <=> Glyoxylate + L-Glutamate (R00372, EC 2.6.1.44). Catalysed by alanine-glyoxylate transaminase / (R)-3-amino-2-methylpropionate-pyruvate transaminase: AGXT2 (135193098); alanine-glyoxylate transaminase / serine-glyoxylate transaminase / serine-pyruvate transaminase: AGXT (135187191).
* Alternative to step 5: Glyoxylate <=> Glycine. L-Alanine + Glyoxylate <=> Pyruvate + Glycine (R00369, EC 2.6.1.44). Catalysed by alanine-glyoxylate transaminase / (R)-3-amino-2-methylpropionate-pyruvate transaminase: AGXT2; alanine-glyoxylate transaminase / serine-glyoxylate transaminase / serine-pyruvate transaminase: AGXT.
6) Glycine <=> L-Serine. Reaction R00945 (SHMT2, SHMT1), as in step 1 of module M00141.
7) L-Serine + Glyoxylate <=> Hydroxypyruvate + Glycine (R00588, EC 2.6.1.45). Catalysed by alanine-glyoxylate transaminase / serine-glyoxylate transaminase / serine-pyruvate transaminase: AGXT.
8) Hydroxypyruvate <=> D-Glycerate. D-Glycerate + NAD+ <=> Hydroxypyruvate + NADH + H+ (R01388, EC 1.1.1.81). Catalysed by glyoxylate/hydroxypyruvate reductase: GRHPR (135173399). Alternatively: D-Glycerate + NADP+ <=> Hydroxypyruvate + NADPH + H+ (R01392, EC 1.1.1.79, 1.1.1.81). Catalysed by glyoxylate/hydroxypyruvate reductase: GRHPR.
9) D-Glycerate <=> 3-Phospho-D-glycerate. Reaction R01514.
10) From the product of step 7: Glycine <=> Ammonia. Reaction R01221 (GLDC, DLD, AMT, GCSH), as in step 4 of module M00621.

[Tetrahydrofolate biosynthesis, GTP => THF (module M00126, partly present)]
1) GTP <=> Formamidopyrimidine nucleoside triphosphate. Reaction R00428 (GCH1), as in step 1 of module M00842.
2) Formamidopyrimidine nucleoside triphosphate <=> 2,5-Diaminopyrimidine nucleoside triphosphate. Reaction R05046 (GCH1), as in step 2 of module M00842.
3) 2,5-Diaminopyrimidine nucleoside triphosphate <=> 2,5-Diamino-6-(5'-triphosphoryl-3',4'-trihydroxy-2'-oxopentyl)-amino-4-oxopyrimidine. Reaction R05048 (GCH1), as in step 3 of module M00842.
4) 2,5-Diamino-6-(5'-triphosphoryl-3',4'-trihydroxy-2'-oxopentyl)-amino-4-oxopyrimidine <=> 7,8-Dihydroneopterin 3'-triphosphate. Reaction R04639 (GCH1), as in step 4 of module M00842.
5) 7,8-Dihydroneopterin 3'-triphosphate <=> Dihydroneopterin phosphate. Reaction R04638.
6) Dihydroneopterin phosphate <=> 7,8-Dihydroneopterin. Reaction R04621.
* Alternative to steps 5-6: 7,8-Dihydroneopterin 3'-triphosphate <=> 7,8-Dihydroneopterin. 7,8-Dihydroneopterin 3'-triphosphate + 3 H2O <=> 7,8-Dihydroneopterin + 3 Orthophosphate (R04620, EC 3.1.3.1). Catalysed by alkaline phosphatase: 135186726.
7) 7,8-Dihydroneopterin <=> 6-(Hydroxymethyl)-7,8-dihydropterin. Reaction R03504.
8) 6-(Hydroxymethyl)-7,8-dihydropterin <=> 6-Hydroxymethyl-7,8-dihydropterin diphosphate. Reaction R03503.
9) From the product of step 7: 6-(Hydroxymethyl)-7,8-dihydropterin <=> Dihydropteroate. Reaction R03066.
10) From the product of step 8: 6-Hydroxymethyl-7,8-dihydropterin diphosphate <=> Dihydropteroate. Reaction R03067.
11) Dihydropteroate <=> Dihydrofolate. ATP + Dihydropteroate + L-Glutamate <=> ADP + Orthophosphate + Dihydrofolate (R02237, EC 6.3.2.17). Catalysed by folylpolyglutamate synthase: FPGS (135190131).
12) Dihydrofolate <=> Tetrahydrofolate. Tetrahydrofolate + NAD+ <=> Dihydrofolate + NADH + H+ (R00936, EC 1.5.1.3). Catalysed by dihydrofolate reductase: DHFR (135193087). Alternatively: Tetrahydrofolate + NADP+ <=> Dihydrofolate + NADPH + H+ (R00939, EC 1.5.1.3). Catalysed by dihydrofolate reductase: DHFR.

[Methionine salvage pathway (module M00034, partly present)]
1) L-Methionine <=> S-Adenosyl-L-methionine. Orthophosphate + Diphosphate + S-Adenosyl-L-methionine <=> ATP + L-Methionine + H2O (R00177, EC 2.5.1.6). Catalysed by S-adenosylmethionine synthetase: MAT1A (135176353), MAT2B (135185198), 135192999.
2) S-Adenosyl-L-methionine <=> S-Adenosylmethioninamine. S-Adenosyl-L-methionine + H+ <=> S-Adenosylmethioninamine + CO2 (R00178, EC 4.1.1.50). Catalysed by S-adenosylmethionine decarboxylase: AMD1 (135189546).
3) S-Adenosylmethioninamine <=> 5'-Methylthioadenosine. S-Adenosylmethioninamine + Putrescine <=> 5'-Methylthioadenosine + Spermidine (R01920, EC 2.5.1.16). Catalysed by spermidine synthase: SRM (135190525).
4) 5'-Methylthioadenosine <=> 5-Methylthio-D-ribose. Reaction R01401.
5) 5-Methylthio-D-ribose <=> S-Methyl-5-thio-D-ribose 1-phosphate. Reaction R04143.
* Alternative to steps 4-5: 5'-Methylthioadenosine <=> S-Methyl-5-thio-D-ribose 1-phosphate. 5'-Methylthioadenosine + Orthophosphate <=> Adenine + S-Methyl-5-thio-D-ribose 1-phosphate (R01402, EC 2.4.2.28). Catalysed by 5'-methylthioadenosine phosphorylase: MTAP (135173442); purine-nucleoside/S-methyl-5'-thioadenosine phosphorylase / adenosine deaminase: LACC1.
6) S-Methyl-5-thio-D-ribose 1-phosphate <=> S-Methyl-5-thio-D-ribulose 1-phosphate. Reaction R04420.
7) S-Methyl-5-thio-D-ribulose 1-phosphate <=> 2,3-Diketo-5-methylthiopentyl-1-phosphate. S-Methyl-5-thio-D-ribulose 1-phosphate <=> 2,3-Diketo-5-methylthiopentyl-1-phosphate + H2O (R07392, EC 4.2.1.109). Catalysed by methylthioribulose-1-phosphate dehydratase: APIP (135180005).
8) 2,3-Diketo-5-methylthiopentyl-1-phosphate <=> 2-Hydroxy-3-keto-5-methylthiopentenyl-1-phosphate. Reaction R07393.
9) 2-Hydroxy-3-keto-5-methylthiopentenyl-1-phosphate <=> 1,2-Dihydroxy-5-(methylthio)pent-1-en-3-one. Reaction R07394.
* Alternative to steps 8-9: 2,3-Diketo-5-methylthiopentyl-1-phosphate <=> 1,2-Dihydroxy-5-(methylthio)pent-1-en-3-one. 2,3-Diketo-5-methylthiopentyl-1-phosphate + H2O <=> 1,2-Dihydroxy-5-(methylthio)pent-1-en-3-one + Orthophosphate (R07395, EC 3.1.3.77). Catalysed by enolase-phosphatase E1: ENOPH1 (135178613).
10) 1,2-Dihydroxy-5-(methylthio)pent-1-en-3-one <=> 4-Methylthio-2-oxobutanoic acid. 1,2-Dihydroxy-5-(methylthio)pent-1-en-3-one + Oxygen <=> 4-Methylthio-2-oxobutanoic acid + Formate (R07364, EC 1.13.11.54). Catalysed by 1,2-dihydroxy-3-keto-5-methylthiopentene dioxygenase: ADI1 (135176698).
11) 4-Methylthio-2-oxobutanoic acid <=> L-Methionine. 4-Methylthio-2-oxobutanoic acid + L-Glutamate <=> L-Methionine + 2-Oxoglutarate (R07396, EC 2.6.1.5). Catalysed by tyrosine aminotransferase: TAT (135184453).

[Leucine degradation, leucine => acetoacetate + acetyl-CoA (module M00036, partly present)]
1) L-Leucine <=> 4-Methyl-2-oxopentanoate. L-Leucine + 2-Oxoglutarate <=> 4-Methyl-2-oxopentanoate + L-Glutamate (R01090, EC 2.6.1.42). Catalysed by branched-chain amino acid aminotransferase: BCAT1 (135182134).
2) 4-Methyl-2-oxopentanoate + Enzyme N6-(lipoyl)lysine => [Dihydrolipoyllysine-residue (2-methylpropanoyl)transferase] S-(3-methylbutanoyl)dihydrolipoyllysine. 4-Methyl-2-oxopentanoate + Thiamin diphosphate <=> 3-Methyl-1-hydroxybutyl-ThPP + CO2 (R07601, EC 1.2.4.4). Catalysed by 2-oxoisovalerate dehydrogenase E1 component subunit beta: BCKDHB (135189203). Then: 3-Methyl-1-hydroxybutyl-ThPP + Enzyme N6-(lipoyl)lysine <=> [Dihydrolipoyllysine-residue (2-methylpropanoyl)transferase] S-(3-methylbutanoyl)dihydrolipoyllysine + Thiamin diphosphate (R07602, EC 1.2.4.4). Catalysed by 2-oxoisovalerate dehydrogenase E1 component subunit beta: BCKDHB.
3) [Dihydrolipoyllysine-residue (2-methylpropanoyl)transferase] S-(3-methylbutanoyl)dihydrolipoyllysine <=> 3-Methylbutanoyl-CoA + Enzyme N6-(dihydrolipoyl)lysine. 3-Methylbutanoyl-CoA + Enzyme N6-(dihydrolipoyl)lysine <=> CoA + [Dihydrolipoyllysine-residue (2-methylpropanoyl)transferase] S-(3-methylbutanoyl)dihydrolipoyllysine (R04097, EC 2.3.1.168). Catalysed by 2-oxoisovalerate dehydrogenase E2 component (dihydrolipoyl transacylase): DBT (135177286).
4) Enzyme N6-(dihydrolipoyl)lysine <=> Enzyme N6-(lipoyl)lysine. Reaction R07618 (DLD), as in step 6 of module M00009.
5) From the product of step 3: 3-Methylbutanoyl-CoA <=> 3-Methylcrotonyl-CoA. Reaction R04095.
6) 3-Methylcrotonyl-CoA <=> 3-Methylglutaconyl-CoA. ATP + 3-Methylcrotonyl-CoA + HCO3- <=> ADP + Orthophosphate + 3-Methylglutaconyl-CoA (R04138, EC 6.4.1.4). Catalysed by 3-methylcrotonyl-CoA carboxylase alpha subunit: MCCC1 (135187087); 3-methylcrotonyl-CoA carboxylase beta subunit: MCCC2 (135173384), 135177470.
7) 3-Methylglutaconyl-CoA <=> (S)-3-Hydroxy-3-methylglutaryl-CoA. (S)-3-Hydroxy-3-methylglutaryl-CoA <=> 3-Methylglutaconyl-CoA + H2O (R02085, EC 4.2.1.18). Catalysed by methylglutaconyl-CoA hydratase: AUH (135173190).
8) (S)-3-Hydroxy-3-methylglutaryl-CoA <=> Acetoacetate. (S)-3-Hydroxy-3-methylglutaryl-CoA <=> Acetyl-CoA + Acetoacetate (R01360, EC 4.1.3.4). Catalysed by hydroxymethylglutaryl-CoA lyase: HMGCLL1 (135177104), HMGCL (135190743).

[GPI-anchor biosynthesis, core oligosaccharide (module M00065, partly present)]
1) 1-Phosphatidyl-D-myo-inositol <=> (GlcNAc)1 (Ino-P)1. UDP-N-acetyl-D-glucosamine + 1-Phosphatidyl-D-myo-inositol <=> UDP + G00143 (R05916, EC 2.4.1.198). Catalysed by phosphatidylinositol N-acetylglucosaminyltransferase subunit A: 135179944; phosphatidylinositol N-acetylglucosaminyltransferase subunit H: PIGH (135175574); phosphatidylinositol N-acetylglucosaminyltransferase subunit C: PIGC (135177856); phosphatidylinositol N-acetylglucosaminyltransferase subunit Q: PIGQ (135180589); phosphatidylinositol N-acetylglucosaminyltransferase subunit P: PIGP (135180187); dolichol phosphate-mannose biosynthesis regulatory protein: DPM2 (135190146); phosphatidylinositol N-acetylglucosaminyltransferase subunit Y: PIGY (135178086).
2) (GlcNAc)1 (Ino-P)1 <=> (GlcN)1 (Ino-P)1. G00143 + H2O <=> G00144 + Acetate (R05917, EC 3.5.1.89). Catalysed by N-acetylglucosaminylphosphatidylinositol deacetylase: PIGL (135187332).
3) (GlcN)1 (Ino-P)1 <=> (GlcN)1 (Ino(acyl)-P)1. Reaction R05918.
4) (GlcN)1 (Ino(acyl)-P)1 <=> (GlcN)1 (Ino(acyl)-P)1 (Man)1. Dolichyl phosphate D-mannose + G00145 <=> Dolichyl phosphate + G00146 (R05919, EC 2.4.1.-). Catalysed by GPI mannosyltransferase 1 subunit M: PIGM (135183527); GPI mannosyltransferase 1 subunit X: PIGX (135186969).
5) (GlcN)1 (Ino(acyl)-P)1 (Man)1 <=> (GlcN)1 (Ino(acyl)-P)1 (Man)2. G00146 + Dolichyl phosphate D-mannose <=> G13128 + Dolichyl phosphate (R12350, EC 2.4.1.-). Catalysed by GPI mannosyltransferase 2: PIGV (135190890).
6) (GlcN)1 (Ino(acyl)-P)1 (Man)2 <=> (GlcN)1 (Ino(acyl)-P)1 (Man)2 (EtN)1 (P)1. G13128 + Phosphatidylethanolamine <=> G00148 + 1,2-Diacyl-sn-glycerol (R12351, EC 2.7.-.-). Catalysed by GPI ethanolamine phosphate transferase 1: PIGN (135184777).
7) (GlcN)1 (Ino(acyl)-P)1 (Man)2 (EtN)1 (P)1 <=> (GlcN)1 (Ino(acyl)-P)1 (Man)3 (EtN)1 (P)1. Dolichyl phosphate D-mannose + G00148 <=> Dolichyl phosphate + G00149 (R05922, EC 2.4.1.-). Catalysed by GPI mannosyltransferase 3: PIGB (135183239).
8) (GlcN)1 (Ino(acyl)-P)1 (Man)3 (EtN)1 (P)1 <=> (GlcN)1 (Ino(acyl)-P)1 (Man)3 (EtN)2 (P)2. Phosphatidylethanolamine + G00149 <=> 1,2-Diacyl-sn-glycerol + G13044 (R08107, EC 2.7.-.-). Catalysed by GPI ethanolamine phosphate transferase 2/3 subunit F: PIGF (135183408); GPI ethanolamine phosphate transferase 3 subunit O: PIGO (135173281).
9) (GlcN)1 (Ino(acyl)-P)1 (Man)3 (EtN)2 (P)2 <=> (GlcN)1 (Ino(acyl)-P)1 (Man)3 (EtN)3 (P)3. Phosphatidylethanolamine + G13044 <=> 1,2-Diacyl-sn-glycerol + G13152 (R12702, EC 2.7.-.-). Catalysed by GPI ethanolamine phosphate transferase 2/3 subunit F: PIGF; ethanolamine phosphate transferase 2 subunit G: PIGG (135193171).

[O-glycan biosynthesis, mannose type (core M3) (module M00872, partly present)]
1) Dolichyl phosphate D-mannose + [Protein]-L-serine <=> (Man)1 (Ser/Thr)1. Dolichyl phosphate D-mannose + [Protein]-L-serine <=> Dolichyl phosphate + G13027 (R07620, EC 2.4.1.109). Catalysed by dolichyl-phosphate-mannose-protein mannosyltransferase: POMT2 (135179005), POMT1 (135190278).
2) (Man)1 (Ser/Thr)1 <=> (GlcNAc)1 (Man)1 (Ser/Thr)1. Reaction R11407.
3) (GlcNAc)1 (Man)1 (Ser/Thr)1 <=> O-mannose core M3. G13087 + UDP-N-acetyl-D-galactosamine <=> O-mannose core M3 + UDP (R12292, EC 2.4.1.313). Catalysed by beta-1,3-N-acetylgalactosaminyltransferase 2: B3GALNT2 (135183509).
4) O-mannose core M3 <=> Phospho-core M3. O-mannose core M3 + ATP <=> Phospho-core M3 + ADP (R12293, EC 2.7.1.183). Catalysed by glycoprotein-mannosyl O6-kinase: POMK (135178049).
5) New starting compound: CTP + D-Ribitol 5-phosphate <=> CDP-ribitol. CTP + D-Ribitol 5-phosphate <=> Diphosphate + CDP-ribitol (R02921, EC 2.7.7.40). Catalysed by D-ribitol-5-phosphate cytidylyltransferase: CRPPA (135187881).
6) CDP-ribitol + Phospho-core M3 <=> (GalNAc)1 (GlcNAc)1 (Man)1 (Rib-ol)1 (P)2 (Ser/Thr)1. Phospho-core M3 + CDP-ribitol <=> G13093 + CMP (R12294, EC 2.7.8.-). Catalysed by fukutin: FKTN (135173194).
7) (GalNAc)1 (GlcNAc)1 (Man)1 (Rib-ol)1 (P)2 (Ser/Thr)1 <=> (GalNAc)1 (GlcNAc)1 (Man)1 (Rib-ol)2 (P)3 (Ser/Thr)1. Reaction R12295.
8) (GalNAc)1 (GlcNAc)1 (Man)1 (Rib-ol)2 (P)3 (Ser/Thr)1 <=> (GalNAc)1 (GlcNAc)1 (Man)1 (Rib-ol)2 (Xyl)1 (P)3 (Ser/Thr)1. UDP-D-xylose + G13094 <=> UDP + G13095 (R12244, EC 2.4.2.61). Catalysed by alpha-dystroglycan beta1,4-xylosyltransferase: RXYLT1 (135174737).
9) (GalNAc)1 (GlcNAc)1 (Man)1 (Rib-ol)2 (Xyl)1 (P)3 (Ser/Thr)1 <=> (GalNAc)1 (GlcA)1 (GlcNAc)1 (Man)1 (Rib-ol)2 (Xyl)1 (P)3 (Ser/Thr)1. Reaction R12296.
10) (GalNAc)1 (GlcA)1 (GlcNAc)1 (Man)1 (Rib-ol)2 (Xyl)1 (P)3 (Ser/Thr)1 <=> (GalNAc)1 (GlcA)1 (GlcNAc)1 (Man)1 (Rib-ol)2 (Xyl)2 (P)3 (Ser/Thr)1. G13096 + UDP-D-xylose <=> G13097 + UDP (R12297, EC 2.4.2.-). Catalysed by glycosyltransferase-like protein LARGE: LARGE2 (135176394), LARGE1 (135181892).
11) (GalNAc)1 (GlcA)1 (GlcNAc)1 (Man)1 (Rib-ol)2 (Xyl)2 (P)3 (Ser/Thr)1 <=> (GalNAc)1 (GlcA)2 (GlcNAc)1 (Man)1 (Rib-ol)2 (Xyl)2 (P)3 (Ser/Thr)1. G13097 + UDP-D-glucuronate <=> G13098 + UDP (R12298, EC 2.4.1.-). Catalysed by glycosyltransferase-like protein LARGE: LARGE2, LARGE1.

[NAD biosynthesis, tryptophan => quinolinate => NAD (module M00912, partly present)]
1) L-Tryptophan <=> L-Formylkynurenine. Reaction R00678 (TDO2, IDO2), as in step 1 of module M00038.
2) L-Formylkynurenine <=> L-Kynurenine. Reaction R01959 (AFMID), as in step 2 of module M00038.
3) L-Kynurenine <=> 3-Hydroxy-L-kynurenine. Reaction R01960 (KMO), as in step 3 of module M00038.
4) 3-Hydroxy-L-kynurenine <=> 3-Hydroxyanthranilate. Reaction R02668 (KYNU), as in step 4 of module M00038.
5) 3-Hydroxyanthranilate <=> 2-Amino-3-carboxymuconate semialdehyde. Reaction R02665 (HAAO), as in step 5 of module M00038.
6) 2-Amino-3-carboxymuconate semialdehyde <=> Quinolinate. Quinolinate + H2O <=> 2-Amino-3-carboxymuconate semialdehyde (R04293). Non-enzymatic.
7) Quinolinate <=> Nicotinate D-ribonucleotide. Reaction R03348.
8) Nicotinate D-ribonucleotide <=> Deamino-NAD+. ATP + Nicotinate D-ribonucleotide <=> Diphosphate + Deamino-NAD+ (R03005, EC 2.7.7.1, 2.7.7.18). Catalysed by nicotinamide mononucleotide adenylyltransferase: NMNAT2 (135177708), NMNAT3 (135187071), NMNAT1 (135190686).
9) Deamino-NAD+ <=> NAD+. ATP + Deamino-NAD+ + L-Glutamine + H2O <=> AMP + Diphosphate + NAD+ + L-Glutamate (R00257, EC 6.3.5.1). Catalysed by NAD+ synthase (glutamine-hydrolysing): NADSYN1 (135185881).

[De novo pyrimidine biosynthesis, glutamine (+ PRPP) => UMP (module M00051, partly present)]
1) L-Glutamine <=> Carbamoyl phosphate. 2 ATP + L-Glutamine + HCO3- + H2O <=> 2 ADP + Orthophosphate + L-Glutamate + Carbamoyl phosphate (R00575, EC 6.3.5.5). Catalysed by carbamoyl-phosphate synthase / aspartate carbamoyltransferase / dihydroorotase: CAD (135176969).
2) Carbamoyl phosphate <=> N-Carbamoyl-L-aspartate. Carbamoyl phosphate + L-Aspartate <=> Orthophosphate + N-Carbamoyl-L-aspartate (R01397, EC 2.1.3.2). Catalysed by carbamoyl-phosphate synthase / aspartate carbamoyltransferase / dihydroorotase: CAD.
3) N-Carbamoyl-L-aspartate <=> (S)-Dihydroorotate. (S)-Dihydroorotate + H2O <=> N-Carbamoyl-L-aspartate (R01993, EC 3.5.2.3). Catalysed by carbamoyl-phosphate synthase / aspartate carbamoyltransferase / dihydroorotase: CAD.
4) (S)-Dihydroorotate <=> Orotate. (S)-Dihydroorotate + Quinone <=> Orotate + Hydroquinone (R01868, EC 1.3.5.2). Catalysed by dihydroorotate dehydrogenase: DHODH (135184447).
5) Orotate + 5-Phospho-alpha-D-ribose 1-diphosphate <=> Orotidine 5'-phosphate. Orotidine 5'-phosphate + Diphosphate <=> Orotate + 5-Phospho-alpha-D-ribose 1-diphosphate (R01870, EC 2.4.2.10). Catalysed by uridine monophosphate synthetase: UMPS (135182537).
6) Orotidine 5'-phosphate <=> UMP. Orotidine 5'-phosphate <=> UMP + CO2 (R00965, EC 4.1.1.23). Catalysed by uridine monophosphate synthetase: UMPS.

[Malonate semialdehyde pathway, propanoyl-CoA => acetyl-CoA (module M00013, partly present)]
1) Propanoyl-CoA <=> Propenoyl-CoA. Electron-transferring flavoprotein + Propanoyl-CoA <=> Reduced electron-transferring flavoprotein + Propenoyl-CoA (R04432, EC 1.3.8.1). Catalysed by butyryl-CoA dehydrogenase: ACADS. Alternatively: Propanoyl-CoA + Oxygen <=> Propenoyl-CoA + Hydrogen peroxide (R12356, EC 1.3.3.6). Catalysed by acyl-CoA oxidase: ACOX1, ACOX3.
2) Propenoyl-CoA <=> 3-Hydroxypropionyl-CoA. 3-Hydroxypropionyl-CoA <=> Propenoyl-CoA + H2O (R03045, EC 4.2.1.17). Catalysed by enoyl-CoA hydratase: ECHS1; enoyl-CoA hydratase / 3-hydroxyacyl-CoA dehydrogenase / 3,2-trans-enoyl-CoA isomerase: EHHADH; enoyl-CoA hydratase / long-chain 3-hydroxyacyl-CoA dehydrogenase: HADHA.
3) 3-Hydroxypropionyl-CoA <=> 3-Hydroxypropanoate. 3-Hydroxypropanoate + CoA <=> 3-Hydroxypropionyl-CoA + H2O (R03158, EC 3.1.2.4). Catalysed by 3-hydroxyisobutyryl-CoA hydrolase: HIBCH (135183053).
4) 3-Hydroxypropanoate <=> 3-Oxopropanoate. Reaction R01608.
5) 3-Oxopropanoate <=> Acetyl-CoA. 3-Oxopropanoate + CoA + NAD+ <=> Acetyl-CoA + CO2 + NADH + H+ (R00705, EC 1.2.1.18, 1.2.1.27). Catalysed by malonate-semialdehyde dehydrogenase (acetylating) / methylmalonate-semialdehyde dehydrogenase: ALDH6A1 (135178445). Alternatively: 3-Oxopropanoate + CoA + NADP+ <=> Acetyl-CoA + CO2 + NADPH + H+ (R00706, EC 1.2.1.18). Catalysed by malonate-semialdehyde dehydrogenase (acetylating) / methylmalonate-semialdehyde dehydrogenase: ALDH6A1.

[Heme biosynthesis, bacteria, glutamyl-tRNA => coproporphyrin III => heme (module M00926, partly present)]
1) L-Glutamyl-tRNA(Glu) <=> (S)-4-Amino-5-oxopentanoate. Reaction R04109.
2) (S)-4-Amino-5-oxopentanoate <=> 5-Aminolevulinate. Reaction R02272.
3) 5-Aminolevulinate <=> Porphobilinogen. Reaction R00036 (ALAD), as in step 2 of module M00868.
4) Porphobilinogen <=> Hydroxymethylbilane. Reaction R00084 (HMBS), as in step 3 of module M00868.
5) Hydroxymethylbilane <=> Uroporphyrinogen III. Reaction R03165 (UROS), as in step 4 of module M00868.
6) Uroporphyrinogen III <=> Coproporphyrinogen III. Reaction R03197 (UROD), as in step 5 of module M00868.
7) Coproporphyrinogen III <=> Coproporphyrin III. Coproporphyrinogen III + 3 Oxygen <=> Coproporphyrin III + 3 Hydrogen peroxide (R04178, EC 1.3.3.15). Catalysed by protoporphyrinogen/coproporphyrinogen III oxidase: PPOX.
8) Coproporphyrin III <=> Fe-coproporphyrin III. Fe-coproporphyrin III + 2 H+ <=> Coproporphyrin III + Fe2+ (R11329, EC 4.99.1.9). Catalysed by protoporphyrin/coproporphyrin ferrochelatase: FECH.
9) Fe-coproporphyrin III <=> Heme. Reaction R11522.

[C19-Steroid hormone biosynthesis (androgen backdoor pathway), pregnenolone => androsterone => dihydrotestosterone (module M00977, partly present)]
1) Pregnenolone <=> 17alpha-Hydroxypregnenolone. Reaction R03783 (135175976), as in step 1 of module M00110.
2) 17alpha-Hydroxypregnenolone <=> 17alpha-Hydroxyprogesterone. 17alpha-Hydroxypregnenolone + NAD+ <=> 17alpha-Hydroxyprogesterone + NADH + H+ (R03327, EC 1.1.1.145, 5.3.3.1). Catalysed by 3beta-hydroxy-Delta5-steroid dehydrogenase / steroid Delta-isomerase: 135175188.
3) 17alpha-Hydroxyprogesterone <=> 5alpha-Pregnan-17alpha-ol-3,20-dione. 5alpha-Pregnan-17alpha-ol-3,20-dione + NADP+ <=> 17alpha-Hydroxyprogesterone + NADPH + H+ (R13215, EC 1.3.1.22). Catalysed by 3-oxo-5-alpha-steroid 4-dehydrogenase 1: SRD5A1.
4) 5alpha-Pregnan-17alpha-ol-3,20-dione <=> 5alpha-Pregnane-3alpha,17alpha-diol-20-one. Reaction R13216 or R13217.
5) 5alpha-Pregnane-3alpha,17alpha-diol-20-one <=> Androsterone. 5alpha-Pregnane-3alpha,17alpha-diol-20-one + [Reduced NADPH---hemoprotein reductase] + Oxygen <=> Androsterone + Acetate + [Oxidized NADPH---hemoprotein reductase] + H2O (R13218, EC 1.14.14.32). Catalysed by steroid 17alpha-monooxygenase / 17alpha-hydroxyprogesterone deacetylase: 135175976.
6) Androsterone <=> Androstan-3alpha,17beta-diol. Androstan-3alpha,17beta-diol + NAD+ <=> Androsterone + NADH + H+ (R13039, EC 1.1.1.-). Catalysed by hydroxysteroid 17beta dehydrogenase 11: 135178589, HSD17B11 (135178592). Alternatively: Androsterone + NADPH + H+ <=> Androstan-3alpha,17beta-diol + NADP+ (R13219, EC 1.1.1.64). Catalysed by testosterone 17beta-dehydrogenase (NADP+): HSD17B3.
7) Androstan-3alpha,17beta-diol <=> Dihydrotestosterone. Reaction R04330 or R08963.

[O-glycan biosynthesis, mucin type core (module M00056, partly present)]
1) [Protein]-L-serine + UDP-N-acetyl-D-galactosamine <=> Tn antigen. UDP-N-acetyl-D-galactosamine + [Protein]-L-serine <=> UDP + Tn antigen (R05907, EC 2.4.1.41). Catalysed by polypeptide N-acetylgalactosaminyltransferase: GALNT6 (135173909), GALNT8 (135175043), GALNT16 (135175434), GALNT7 (135178199), GALNTL6 (135178200), GALNT12 (135178803), GALNT4 (135181666), GALNT13 (135181758), GALNT5 (135181815), GALNT2 (135183472), GALNT1 (135184953), GALNT10 (135185340), GALNT11 (135185746), GALNT18 (135186205), GALNT3 (135186282), GALNT14 (135186547), GALNT17 (135187689), GALNT15 (135187858), GALNT9 (135188615).
